35790.36 (emmamglass/PATHGENN): Arginine and proline metabolism
Organism: Rickettsia japonica
3 reactions and 4 genes.
The model file names no subsystems; reactions are grouped by the subsystem or pathway that their identifiers have in BiGG, VMH, KEGG or MetaCyc, so a group may be only a fragment of its pathway.
Gene identifiers with a prefix, such as lagg:B0E33_10030, appear to be sequence matches in KEGG and can belong to other species.

- 4-Guanidinobutanamide + H2O -> 4-Guanidinobutanoate + NH3 in the cytosol. 4-Guanidinobutanamide amidohydrolase (EC 3.5.1.4), encoded by lagg:B0E33_10030 or vei:Veis_0353.
- N-Acetyl-L-glutamate + ATP <-> n-acetylglutamyl-phosphate + ADP in the cytosol. ACETYLGLUTKIN-RXN (EC 2.7.2.8), encoded by rph:RSA_00755.
- (2S,4R)-2-amino-4-hydroxypentanedioate + 2-Oxoglutarate <-> (2R)-2-hydroxy-4-oxopentanedioate + L-Glutamate in the cytosol. L-erythro-4-Hydroxyglutamate:2-oxoglutarate aminotransferase (EC 2.6.1.1, 2.6.1.23), encoded by rja:RJP_0091.